One subsystem of MM130.1 (migp11/consistency-analysis), a genome-scale metabolic model of an organism or community that the file does not name: 9 reactions and 1 gene.

reaction | equation | compartment | EC | gene rule | PMID
beta-D-Glucoside glucohydrolase | CELB + H2O <-> 2 beta-D-Glucose | cytosol | 3.2.1.21 | GENE | -
1,4-beta-D-Glucan glucohydrolase | H2O + CELB <-> 2 D-Glucose | cytosol | 3.2.1.74 | GENE | -
6-Phospho-beta-D-glucosyl-(1,4)-D-gluxose glucohydrolase | cellobiose 6-phoshate + H2O <-> D-glucose-6-phosphate + D-Glucose | cytosol | 3.2.1.86 | GENE | -
beta-glucosidase (methyl-alpha-D-glucoside) | alpha-Methyl-D-glucoside + H2O <-> Methanol + D-Glucose | cytosol | 3.2.1.21 | GENE | -
beta-glucosidase | beta-Methylglucoside + H2O <-> Methanol + D-Glucose | cytosol | 3.2.1.21 | GENE | -
Arbutin 6-phosphate glucohydrolase | Arbutin-6P + H2O <-> D-glucose-6-phosphate + p-Benzosemiquinone | cytosol | 3.2.1.86 | GENE | -
Arbutin 6-phosphate glucohydrolase | H2O + Arbutin-6P <-> p-Benzosemiquinone + beta-D-Glucose 6-phosphate | cytosol | 3.2.1.86 | GENE | -
arbutin transport via PEP:Pyr PTS | Arbutin-6P [cytosol] + Pyruvate [cytosol] -> Phosphoenolpyruvate [cytosol] + Ursin [extracellular] | several | - | GENE | -
cellobiose transport via PEP:Pyr PTS | CELB [extracellular] + Phosphoenolpyruvate [cytosol] <-> cellobiose 6-phoshate [cytosol] + Pyruvate [cytosol] | several | - | GENE | -

Subsystem: Beta-Glucoside Metabolism